EMBL GEMs Butyrivibrio hungatei MB2003: Tyrosine, Tryptophan, and Phenylalanine Metabolism
Organism: Butyrivibrio hungatei MB2003
23 reactions and 23 genes.
The model file names no subsystems; reactions are grouped by the subsystem or pathway that their identifiers have in BiGG, VMH, KEGG or MetaCyc, so a group may be only a fragment of its pathway.

reaction | equation | compartment | EC | gene rule | PMID
3-deoxy-D-arabino-heptulosonate 7-phosphate synthetase | D-Erythrose 4-phosphate + H2O + Phosphoenolpyruvate => 2-Dehydro-3-deoxy-D-arabino-heptonate 7-phosphate + Phosphate | cytosol | 2.5.1.54 | WP_071175912.1 | -
3-dehydroquinate synthase | 2-Dehydro-3-deoxy-D-arabino-heptonate 7-phosphate => 3-Dehydroquinate + Phosphate | cytosol | 4.2.3.4 | WP_071176061.1 | -
3-dehydroquinate dehydratase, irreversible | 3-Dehydroquinate => 3-Dehydroshikimate + H2O | cytosol | 4.2.1.10 | WP_071176615.1 | -
Shikimate dehydrogenase | 3-Dehydroshikimate + H+ + NADPH <=> NADP+ + Shikimate | cytosol | 1.1.1.282 | WP_071176400.1 | -
Shikimate kinase | ATP + Shikimate => ADP + H+ + Shikimate 5-phosphate | cytosol | 2.7.1.71 | WP_071176538.1 | -
3-phosphoshikimate 1-carboxyvinyltransferase | Phosphoenolpyruvate + Shikimate 5-phosphate <=> 5-O-(1-Carboxyvinyl)-3-phosphoshikimate + Phosphate | cytosol | 2.5.1.19 | WP_071175820.1 | -
Chorismate synthase | 5-O-(1-Carboxyvinyl)-3-phosphoshikimate => Chorismate + Phosphate | cytosol | 4.2.3.5 | WP_071176187.1 | -
Anthranilate synthase | Chorismate + L-Glutamine => Anthranilate + L-Glutamate + H+ + Pyruvate | cytosol | 4.1.3.27 | WP_071175794.1 or WP_071175795.1 or (WP_071175794.1 and WP_071175795.1) | -
Anthranilate phosphoribosyltransferase | Anthranilate + 5-Phospho-alpha-D-ribose 1-diphosphate => Diphosphate + N-(5-Phospho-D-ribosyl)anthranilate | cytosol | 2.4.2.18 | WP_071175795.1 or WP_071176591.1 | -
Phosphoribosylanthranilate isomerase (irreversible) | N-(5-Phospho-D-ribosyl)anthranilate => 1-(2-Carboxyphenylamino)-1-deoxy-D-ribulose 5-phosphate | cytosol | 5.3.1.24 | WP_071176589.1 | -
Indole-3-glycerol-phosphate synthase | 1-(2-Carboxyphenylamino)-1-deoxy-D-ribulose 5-phosphate + H+ => C'-(3-Indolyl)-glycerol 3-phosphate + CO2 + H2O | cytosol | 4.1.1.48 | WP_071176590.1 | -
Tryptophan synthase (indoleglycerol phosphate) | C'-(3-Indolyl)-glycerol 3-phosphate + L-Serine => Glyceraldehyde 3-phosphate + H2O + L-Tryptophan | cytosol | 4.2.1.20 | (WP_071176322.1 and WP_071176587.1) or (WP_071176587.1 and WP_071176588.1) | -
Tryptophan synthase (indoleglycerol phosphate) | C'-(3-Indolyl)-glycerol 3-phosphate => Glyceraldehyde 3-phosphate + Indole | cytosol | 4.2.1.20 | WP_071176587.1 | -
Tryptophan synthase (indole) | Indole + L-Serine => H2O + L-Tryptophan | cytosol | 4.2.1.20 | WP_071176322.1 or WP_071176588.1 | -
Phenylalanine transaminase | 2-Oxoglutarate + L-Phenylalanine <=> L-Glutamate + Phenylpyruvate | cytosol | 2.6.1.9 | WP_071175905.1 or WP_071177117.1 or WP_071177271.1 | -
Tyrosine transaminase | 2-Oxoglutarate + L-Tyrosine <=> 3-(4-Hydroxyphenyl)pyruvate + L-Glutamate | cytosol | 2.6.1.1, 2.6.1.5, 2.6.1.57 | WP_071175905.1 or WP_071177117.1 or WP_071177271.1 | -
Indolepyruvate ferredoxin oxidoreductase (hydroxyphenylpyvurate) | 3-(4-Hydroxyphenyl)pyruvate + CoA + Ferredoxin (oxidized form 4:2) <=> CO2 + H+ + 4 Hydroxyphenylacetyl CoA C29H42N7O18P3S + Ferredoxin (reduced form 4:2) | cytosol | - | WP_071176039.1 and WP_071176040.1 | -
Indolepyruvate ferredoxin oxidoreductase (phenylpyvurate) | CoA + Phenylpyruvate + Ferredoxin (oxidized form 4:2) <=> CO2 + H+ + Phenylacetyl-CoA + Ferredoxin (reduced form 4:2) | cytosol | - | WP_071176039.1 and WP_071176040.1 | -
Indolepyruvate ferredoxin oxidoreductase | CoA + Indolepyruvate + Ferredoxin (oxidized form 4:2) <=> CO2 + H+ + Ferredoxin (reduced form 4:2) + S-2-(indol-3-yl)acetyl-CoA | cytosol | - | WP_071176039.1 and WP_071176040.1 | -
Chorismate mutase | Chorismate => Prephenate | cytosol | 5.4.99.5 | WP_071176331.1 or WP_071176840.1 | -
Prephenate dehydrogenase | NAD+ + Prephenate => 3-(4-Hydroxyphenyl)pyruvate + CO2 + NADH | cytosol | 1.3.1.12 | WP_071175820.1 or WP_071175821.1 | -
Prephenate dehydratase | H+ + Prephenate => CO2 + H2O + Phenylpyruvate | cytosol | 4.2.1.91 | WP_071176331.1 | -
Indole 3 pyruvate decarboxylase | H+ + Indolepyruvate <=> CO2 + Indole 3 acetaldehyde | cytosol | 4.1.1.74 | - | -

Genes: WP_071175795.1, WP_071176591.1, WP_071175794.1, WP_071176331.1, WP_071176840.1, WP_071176187.1, WP_071175912.1, WP_071176061.1, WP_071176615.1, WP_071176590.1, WP_071176039.1, WP_071176040.1, WP_071175905.1, WP_071177117.1, WP_071177271.1, WP_071175820.1, WP_071175821.1, WP_071176589.1, WP_071176400.1, WP_071176538.1, WP_071176322.1, WP_071176587.1, WP_071176588.1